N-acetyl-D-galactosamine degradation in an organism or community that the file does not name
Subsystem of Andres (Talon-Jost/SynCom), a genome-scale metabolic model of an organism or community that the file does not name. It holds 3 reactions.

1. N-Acetyl-D-glucosamine-6-phosphate amidohydrolase (rxn01484_c0), EC 3.5.1.25, 3.5.1.80
   H2O + N-Acetyl-D-glucosamine 6-phosphate -> Acetate + D-Glucosamine phosphate  (cytosol)

2. N-Acetyl-D-galactosamine 6-phosphate amidohydrolase (rxn03504_c0), EC 3.5.1.25, 3.5.1.80
   H2O + N-Acetyl-D-galactosamine 6-phosphate <-> Acetate + D-Galactosamine 6-phosphate  (cytosol)

3. ATP:D-tagatose-6-phosphate 1-phosphotransferase (rxn02314_c0), EC 2.7.1.56
   ATP + D-Tagatose 6-phosphate -> H+ + ADP + D-Tagatose 1,6-biphosphate  (cytosol)